Cardiolipin Biosynthesis CL(i-13:0/i-22:0/i-13:0/i-20:0) (SMP0060319, PW061269)

Organism: Homo sapiens
Category: Disease

Reactions
1. NADH + Dihydroxyacetone phosphate + Hydrogen Ion => NAD + Glycerol 3-phosphate; catalysed by Glycerol-3-phosphate dehydrogenase [NAD(+)], cytoplasmic (GPD1)
2. Isotridecanoyl-CoA + Glycerol 3-phosphate => Coenzyme A + LPA(i-13:0/0:0); catalysed by Glycerol-3-phosphate acyltransferase 1, mitochondrial (GPAM)
3. LPA(i-13:0/0:0) + Isodocosanoyl-CoA => Coenzyme A + PA(i-13:0/i-22:0); catalysed by 1-acyl-sn-glycerol-3-phosphate acyltransferase epsilon (AGPAT5)
4. Cytidine triphosphate + PA(i-13:0/i-22:0) => CDP-DG(i-13:0/i-22:0) + Pyrophosphate; catalysed by Phosphatidate cytidylyltransferase 2 (CDS2); EC 2.7.7.41
5. CDP-DG(i-13:0/i-22:0) + Glycerol 3-phosphate => Cytidine monophosphate + PGP(i-13:0/i-22:0); catalysed by CDP-diacylglycerol--glycerol-3-phosphate 3-phosphatidyltransferase, mitochondrial (PGS1); EC 2.7.8.5
6. Water + PGP(i-13:0/i-22:0) => PG(i-13:0/i-22:0) + Phosphate; catalysed by Phosphatidylglycerophosphatase and protein-tyrosine phosphatase 1 (PTPMT1)
7. PG(i-13:0/i-22:0) + CDP-DG(i-13:0/i-20:0) => CL(i-13:0/i-22:0/i-13:0/i-20:0) + Cytidine monophosphate; catalysed by Cardiolipin synthase (CRLS1)

Linked pathways
Glycolysis via Dihydroxyacetone phosphate

Proteins
Phosphatidate cytidylyltransferase 2 (CDS2, O95674); Cardiolipin synthase (CRLS1, Q9UJA2); CDP-diacylglycerol--glycerol-3-phosphate 3-phosphatidyltransferase, mitochondrial (PGS1, Q32NB8); Glycerol-3-phosphate acyltransferase 1, mitochondrial (GPAM, Q9HCL2); Glycerol-3-phosphate dehydrogenase [NAD(+)], cytoplasmic (GPD1, P21695); Phosphatidylglycerophosphatase and protein-tyrosine phosphatase 1 (PTPMT1, Q8WUK0); 1-acyl-sn-glycerol-3-phosphate acyltransferase epsilon (AGPAT5, Q9NUQ2)

Metabolites
CDP-DG(i-13:0/i-20:0); CDP-DG(i-13:0/i-22:0); CL(i-13:0/i-22:0/i-13:0/i-20:0); Coenzyme A; Cytidine monophosphate; Cytidine triphosphate; Dihydroxyacetone phosphate; Glycerol 3-phosphate; Hydrogen Ion; Isodocosanoyl-CoA; Isotridecanoyl-CoA; LPA(i-13:0/0:0); NAD; NADH; PA(i-13:0/i-22:0); PG(i-13:0/i-22:0); PGP(i-13:0/i-22:0); Phosphate; Pyrophosphate; Water

Summary
Cardiolipin (CL) is an important component of the inner mitochondrial membrane where it constitutes about 20% of the total lipid composition. It is essential for the optimal function of numerous enzymes that are involved in mitochondrial energy metabolism. (Wikipedia) Cardiolipin biosynthesis occurs mainly in the mitochondria, but there also exists an alternative synthesis route for CDP-diacylglycerol that takes place in the endoplasmic reticulum. This second route may supplement this pathway. All membrane-localized enzymes are coloured dark green in the image. First, dihydroxyacetone phosphate (or glycerone phosphate) from glycolysis is used by the cytosolic enzyme glycerol-3-phosphate dehydrogenase [NAD(+)] to synthesize sn-glycerol 3-phosphate. Second, the mitochondrial outer membrane enzyme glycerol-3-phosphate acyltransferase esterifies an acyl-group to the sn-1 position of sn-glycerol 3-phosphate to form 1-acyl-sn-glycerol 3-phosphate (lysophosphatidic acid or LPA). Third, the enzyme 1-acyl-sn-glycerol-3-phosphate acyltransferase converts LPA into phosphatidic acid (PA or 1,2-diacyl-sn-glycerol 3-phosphate) by esterifying an acyl-group to the sn-2 position of the glycerol backbone. PA is then transferred to the inner mitochondrial membrane to continue cardiolipin synthesis. Fourth, magnesium-dependent phosphatidate cytidylyltransferase catalyzes the conversion of PA into CDP-diacylglycerol. Fifth, CDP-diacylglycerol--glycerol-3-phosphate 3-phosphatidyltransferase synthesizes phosphatidylglycerophosphate (PGP). Sixth, phosphatidylglycerophosphatase and protein-tyrosine phosphatase dephosphorylates PGP to form phosphatidylglycerol (PG). Last, cardiolipin synthase catalyzes the synthesis of cardiolipin by transferring a phosphatidyl group from a second CDP-diacylglycerol to PG. It requires a divalent metal cation cofactor. Newly synthesized cardiolipins undergo remodeling, a process carried out by the enzyme tafazzin. A mutated tafazzin gene disrupts this post-synthetic remodeling and causes Barth syndrome (BTHS), an X-linked human disease (PMID: 16973164). BTHS patients seem to lack acyl specificity and consequently, many potential cardiolipin species can exist (PMID: 16226238).

References
PMID 16678169, PMID 21173190, PMID 22409430, PMID 18238778, PMID 16460752, PMID 24549054, PMID 7772607, PMID 14702039, PMID 17974005